Path2Models BMID000000140383: genome-scale metabolic model of Pseudomonas syringae pv. tomato (strain DC3000)
Generated automatically from KEGG and MetaCyc with the SuBliMinaL Toolbox for the Path2Models project (PMID 24180668). The file also holds 1172 placeholder transport steps without genes, one for each metabolite, which are not listed.

The model has 1193 reactions, 2286 metabolites and 820 genes. Metabolites by compartment: intracellular 1127, extracellular 1126, biomass 33.
The model assigns no subsystems; reactions are grouped by the KEGG pathway of their KEGG reaction, so a group may be only a fragment of its pathway. Arrows are two-way because the pipeline did not curate directions.

Subsystems (reactions, genes):
- Purine metabolism: 91, 79
- Arginine and proline metabolism: 60, 55
- Pyrimidine metabolism: 51, 48
- Porphyrin and chlorophyll metabolism: 46, 36
- Fatty acid biosynthesis: 43, 23
- Glycolysis / Gluconeogenesis: 39, 34
- Cysteine and methionine metabolism: 37, 30
- Pyruvate metabolism: 35, 46
- Glycine, serine and threonine metabolism: 35, 40
- Fatty acid degradation: 35, 20
- Phenylalanine, tyrosine and tryptophan biosynthesis: 33, 28
- Pentose phosphate pathway: 32, 29
- Alanine, aspartate and glutamate metabolism: 30, 29
- Amino sugar and nucleotide sugar metabolism: 28, 26
- Valine, leucine and isoleucine degradation: 28, 36
- Starch and sucrose metabolism: 27, 29
- Glyoxylate and dicarboxylate metabolism: 27, 36
- Folate biosynthesis: 27, 19
- Carbon fixation pathways in prokaryotes: 26, 50
- One carbon pool by folate: 26, 16
- Methane metabolism: 25, 29
- Citrate cycle (TCA cycle): 25, 26
- Fatty acid elongation: 25, 16
- Valine, leucine and isoleucine biosynthesis: 24, 12
- Ubiquinone and other terpenoid-quinone biosynthesis: 23, 17
- Aminoacyl-tRNA biosynthesis: 23, 28
- Butanoate metabolism: 22, 31
- Propanoate metabolism: 21, 29
- Fructose and mannose metabolism: 20, 17
- Reactions with no subsystem: 19, 37
- Glycerophospholipid metabolism: 19, 22
- Pantothenate and CoA biosynthesis: 18, 16
- Lipopolysaccharide biosynthesis: 18, 15
- Nicotinate and nicotinamide metabolism: 18, 15
- Carbon fixation in photosynthetic organisms: 17, 17
- Glutathione metabolism: 17, 19
- Tyrosine metabolism: 17, 14
- Nitrogen metabolism: 17, 22
- Histidine metabolism: 17, 21
- Vitamin B6 metabolism: 17, 8
- Biotin metabolism: 17, 17
- Terpenoid backbone biosynthesis: 16, 13
- Phenylalanine metabolism: 16, 21
- Tryptophan metabolism: 15, 19
- Lysine biosynthesis: 15, 17
- Inositol phosphate metabolism: 14, 15
- Peptidoglycan biosynthesis: 14, 11
- Benzoate degradation: 13, 19
- Sulfur metabolism: 13, 14
- Galactose metabolism: 12, 11
- Aminobenzoate degradation: 12, 13
- Riboflavin metabolism: 12, 10
- Lysine degradation: 11, 19
- beta-Alanine metabolism: 11, 17
- Cyanoamino acid metabolism: 11, 10
- Biosynthesis of unsaturated fatty acids: 10, 16
- Glycerolipid metabolism: 10, 14
- Thiamine metabolism: 10, 10
- Ascorbate and aldarate metabolism: 9, 12
- Toluene degradation: 9, 3
- Pentose and glucuronate interconversions: 8, 10
- Chloroalkane and chloroalkene degradation: 8, 8
- Streptomycin biosynthesis: 8, 12
- D-Glutamine and D-glutamate metabolism: 7, 12
- Styrene degradation: 7, 8
- Chlorocyclohexane and chlorobenzene degradation: 7, 2
- Selenocompound metabolism: 7, 9
- Taurine and hypotaurine metabolism: 6, 9
- Geraniol degradation: 6, 9
- Caprolactam degradation: 6, 8
- Phosphonate and phosphinate metabolism: 6, 10
- C5-Branched dibasic acid metabolism: 5, 7
- Atrazine degradation: 4, 6
- Polyketide sugar unit biosynthesis: 4, 5
- Xylene degradation: 4, 2
- Lipoic acid metabolism: 4, 2
- Phenylpropanoid biosynthesis: 4, 4
- Synthesis and degradation of ketone bodies: 3, 6
- Glucosinolate biosynthesis: 3, 2
- Isoquinoline alkaloid biosynthesis: 3, 5
- Tropane, piperidine and pyridine alkaloid biosynthesis: 3, 5
- Bisphenol degradation: 3, 3
- Butirosin and neomycin biosynthesis: 3, 2
- Arachidonic acid metabolism: 3, 4
- alpha-Linolenic acid metabolism: 3, 1
- Nitrotoluene degradation: 3, 2
- Limonene and pinene degradation: 3, 7
- Biosynthesis of siderophore group nonribosomal peptides: 2, 2
- Penicillin and cephalosporin biosynthesis: 2, 2
- Novobiocin biosynthesis: 2, 5
- Fluorobenzoate degradation: 2, 1
- D-Alanine metabolism: 2, 3
- Naphthalene degradation: 2, 2
- Retinol metabolism: 2, 1
- Polycyclic aromatic hydrocarbon degradation: 1, 2
- Dioxin degradation: 1, 1
- Benzoxazinoid biosynthesis: 1, 1
- Biosynthesis of vancomycin group antibiotics: 1, 1
- Tetracycline biosynthesis: 1, 6
- Aflatoxin biosynthesis: 1, 6
- Biosynthesis of type II polyketide products: 1, 1
- Zeatin biosynthesis: 1, 1
- N-Glycan biosynthesis: 1, 1
- Biosynthesis of ansamycins: 1, 3
- Ethylbenzene degradation: 1, 1

Biomass reaction BIOMASS_REACTION: glycine + L-tyrosine zwitterion + L-aspartate(1-) + L-lysinium(1+) + L-threonine zwitterion + L-isoleucine zwitterion + L-leucine zwitterion + L-valine zwitterion + L-argininium(1+) + L-asparagine zwitterion + glutamate(1-) + L-glutamine zwitterion + L-proline + L-histidine zwitterion + L-alanine zwitterion + L-serine + L-cysteine zwitterion + L-methionine zwitterion + L-phenylalanine + L-tryptophan zwitterion + AMP + GMP(3-) + CMP + UMP(2-) + dAMP + dGMP(2-) + dCMP(2-) + dTMP + glycogen + ATP => ADP + phosphate + biomass